AGORA2 Escherichia coli P0302293 8: Vitamin B12 metabolism
Organism: Escherichia coli P0302293 8
20 reactions and 11 genes.

reaction | equation | compartment | EC | gene rule | PMID
ADCPS1: adenosylcobinamide-phosphate synthase | adenosyl-cobyric acid + 1-Aminopropan-2-ol + ATP → Adenosyl cobinamide + ADP + H+ + phosphate | cytosol | 6.3.1.10 | 1116077.3.1420.peg | -
ADOCBIK: Adenosyl cobinamide kinase | Adenosyl cobinamide + ATP → Adenosyl cobinamide phosphate + ADP + H+ | cytosol | 2.7.1.156 | ECP03022938_RS12590 | -
ACBIPGT: Adenosyl cobinamide phosphate guanyltransferase | Adenosyl cobinamide phosphate + GTP + H+ → Adenosine-GDP-cobinamide + Diphosphate | cytosol | 2.7.1.156 | 1116077.3.2449_35.peg | -
ADOCBLS: Adenosylcobalamin 5-phosphate synthase | Adenosine-GDP-cobinamide + N1-(alpha-D-ribosyl)-5,6-dimethylbenzimidazole → Adenosylcobalamin + GMP + H+ | cytosol | 3.1.3.73 | 1116077.3.2448_37.peg | -
CBLAT: cob(I)alamin adenosyltransferase | ATP + Cob(I)alamin + H+ ⇌ Adenosylcobalamin + triphosphate(5-) | cytosol | 2.5.1.17 | - | -
CBIAT: Cobinamide adenyltransferase | ATP + Cobinamide + H+ ⇌ Adenosyl cobinamide + triphosphate(5-) | cytosol | 2.5.1.17 | ECP03022938_RS16265 | -
ADOCBIK2: Adenosyl cobinamide kinase (GTP) | Adenosyl cobinamide + GTP → Adenosyl cobinamide phosphate + GDP + H+ | cytosol | 2.7.1.156 | ECP03022938_RS12590 | -
ADCPS2: adenosylcobinamide-phosphate synthase | adenosyl-cobyric acid + D-1-Aminopropan-2-ol O-phosphate + ATP → Adenosyl cobinamide phosphate + ADP + H+ + phosphate | cytosol | 6.3.1.10 | 1116077.3.1420.peg | -
CPC4MT: precorrin-4 C11-methyltransferase | S-Adenosyl-L-methionine + cobalt-precorrin 4 → S-Adenosyl-L-homocysteine + cobalt-precorrin 5 + H+ | cytosol | 2.1.1.133 | - | -
P1CM: S adenosyl L methionine precorrin 1 C methyltransferase | S-Adenosyl-L-methionine + Precorrin 1 ⇌ S-Adenosyl-L-homocysteine + dihydrosirohydrochlorin | cytosol | - | ECP03022938_RS05695 | -
UPP3MT3: S adenosyl L methionine uroporphyrinogen III C methyltransferase | S-Adenosyl-L-methionine + Uroporphyrinogen III ⇌ S-Adenosyl-L-homocysteine + H+ + Precorrin 1 | cytosol | - | ECP03022938_RS05695 | -
SHCHD2: sirohydrochlorin dehydrogenase (NAD) | dihydrosirohydrochlorin + NAD+ → H+ + NADH + sirohydrochlorin | cytosol | 1.3.1.76, 2.1.1.107 | 1116077.3.3939_1.peg or 1116077.3.3939_1.peg | -
SHCHF: sirohydrochlorin ferrochelatase | Fe2+ + sirohydrochlorin → 3 H+ + Siroheme | cytosol | 2.1.1.107, 1.3.1.76, 4.99.1.4 | ECP03022938_RS05695 | -
CPC5MT: precorrin-5 C1-methyltransferase | S-Adenosyl-L-methionine + cobalt-precorrin 5 + H2O → Acetaldehyde + S-Adenosyl-L-homocysteine + cobalt-precorrin 6 + H+ | cytosol | 2.1.1.- | - | -
CPPPGO2: Oxygen Independent coproporphyrinogen-III oxidase | 2 S-Adenosyl-L-methionine + Coproporphyrinogen III → 2 CO2 + 2 5-Deoxyadenosine + 2 L-methionine + Protoporphyrinogen IX | cytosol | 1.3.99.22 | ECP03022938_RS03050 | -
PPPGO3: protoporphyrinogen oxidase (anaerobic) | 3 Fumarate + Protoporphyrinogen IX → Protoporphyrin + 3 Succinate | cytosol | 1.3.3.4 | ECP03022938_RS03110 | -
CYRDAR: cob(II)yrinic acid a,c-diamide reductase | 2 Cob(II)yrinate a,c diamide + NADH → 2 Cob(I)yrinate a,c diamide + H+ + NAD+ | cytosol | 1.16.8.1 | - | -
CYRDAAT: cob(I)yrinic acid a,c-diamide adenosyltransferase | ATP + Cob(I)yrinate a,c diamide + H+ → Adenosyl cobyrinate diamide + triphosphate(5-) | cytosol | 2.5.1.17 | 1116077.3.1650_31.peg | -
LTHRK: L threonine kinase | ATP + L-threonine → ADP + H+ + L-Threonine O-3-phosphate | cytosol | 2.7.1.177 | - | -
RZ5PP: alpha-ribazole 5-phosphate phosphatase | N1-(5-Phospho-alpha-D-ribosyl)-5,6-dimethylbenzimidazole + H2O → phosphate + N1-(alpha-D-ribosyl)-5,6-dimethylbenzimidazole | cytosol | 3.1.3.- | ECP03022938_RS19635 | -